One subsystem of AGORA2 Campylobacter jejuni subsp jejuni LMG 23264, a genome-scale metabolic model of Campylobacter jejuni subsp jejuni LMG 23264, version 2.01: 12 reactions and 11 genes.

reaction | equation | compartment | EC | gene rule | PMID
NAD Kinase | ATP + NAD+ => ADP + H+ + NADP+ | cytosol | 2.7.1.23 | CJE110_RS00965 | -
NAD kinase (dTTP) | dTTP + NAD+ => dTDP + H+ + NADP+ | cytosol | 2.7.1.23 | CJE110_RS00965 | -
nicotinamide-nucleotide adenylyltransferase | ATP + H+ + NMN => NAD+ + Diphosphate | cytosol | 2.7.7.1, 2.7.7.18 | CJE110_RS03955 | -
NMN phosphatase | ADP + H+ + NMN => ATP + N-Ribosylnicotinamide | cytosol | 3.1.3.2 | CJE110_RS02530 | -
Purine-Nucleoside Phosphorylase | phosphate + N-Ribosylnicotinamide <=> H+ + Nicotinamide + alpha-D-Ribose 1-phosphate | cytosol | 2.4.2.-, 2.4.2.1 | WP_002853142.1 | -
nicotinamidase | H2O + Nicotinamide => Nicotinate + Ammonium | cytosol | 3.5.1.19 | CJE110_RS04985 | -
NAPRTase | H+ + Nicotinate + 5-Phospho-alpha-D-ribose 1-diphosphate => Nicotinate D-ribonucleotide + Diphosphate | cytosol | 2.4.2.11 | WP_002853580.1 or WP_002873224.1 or CJE110_RS08215 | -
Nicotinate-Nucleotide Adenylyltransferase | ATP + H+ + Nicotinate D-ribonucleotide => Deamino-NAD+ + Diphosphate | cytosol | 2.7.7.1, 2.7.7.18 | 889243.3.1055_4.peg | -
NAD synthase (nh3) | ATP + Deamino-NAD+ + Ammonium => AMP + H+ + NAD+ + Diphosphate | cytosol | 6.3.1.5, 6.3.5.1 | 889243.3.1695.peg | -
NAD Synthase (Glutamine-Hydrolysing) | ATP + Deamino-NAD+ + L-glutamine + H2O => AMP + L-glutamate + H+ + NAD+ + Diphosphate | cytosol | 6.3.5.1 | WP_002858611.1 | -
Nicotinate-nucleotide dimethylbenzimidazole phosphoribosyltransferase | 5,6-Dimethylbenzimidazole + Nicotinate D-ribonucleotide => N1-(5-Phospho-alpha-D-ribosyl)-5,6-dimethylbenzimidazole + H+ + Nicotinate | cytosol | 2.4.2.21 | - | -
nucleotide phosphatase | H+ + Nicotinate + alpha-D-Ribose 1-phosphate <=> Nicotinate D-ribonucleoside + phosphate | cytosol | 2.4.2.1 | WP_002853142.1 | -

Genes: CJE110_RS00965, 889243.3.1695.peg, WP_002858611.1, WP_002853580.1, WP_002873224.1, CJE110_RS08215, CJE110_RS03955, CJE110_RS02530, CJE110_RS04985, 889243.3.1055_4.peg, WP_002853142.1

Subsystem: NAD metabolism